Tyrosine metabolism in Orientia tsutsugamushi str. Boryong
Subsystem of 357244.4 (emmamglass/PATHGENN), a genome-scale metabolic model of Orientia tsutsugamushi str. Boryong. It holds 4 reactions and 2 genes.
The model file names no subsystems; reactions are grouped by the subsystem or pathway that their identifiers have in BiGG, VMH, KEGG or MetaCyc, so a group may be only a fragment of its pathway.
The model names genes by KEGG entries, such as rpc:RPC_2107. These are probably homologs, not this organism's own genes.

- 3,4-Dihydroxymandelaldehyde + NADH + H+ <-> 3,4-Dihydroxyphenylethyleneglycol + NAD in the cytosol. 3,4-Dihydroxyphenylglycolaldehyde Reductase (EC 1.1.1.1), encoded by rpc:RPC_2107.
- L-Dopa + O2 -> 4-(L-Alanin-3-yl)-2-hydroxy-cis,cis-muconate 6-semialdehyde + H+ in the cytosol. 3,4-Dihydroxy-L-Phenylalanine:Oxygen 4,5-Oxidoreductase (Recyclizing) (EC 1.13.11.-, 1.13.11.29), encoded by mtv:RVBD_0781.
- O2 + L-Tyrosine -> Dopaquinone + H2O in the cytosol. L-Tyrosine,L-dopa:oxygen oxidoreductase (EC 1.10.3.1, 1.14.18.1), no gene assigned.
- 2 p-hydroxyphenylpyruvate + O2 -> 2 4-Hydroxyphenylacetate + 2 CO2 in the cytosol. 4-Hydroxyphenylpyruvate:oxygen oxidoreductase (decarboxylating) (EC 1.2.3.13), no gene assigned.